blankName (JBiaggi/GECKO): Starch and sucrose metabolism
Organism: Yarrowia lipolytica CLIB122
17 reactions and 19 genes.

1. alpha,alpha-trehalose-phosphate synthase (UDP-forming)
   D-glucose 6-phosphate + UDP-D-glucose + 1.55976 prot_O74932 + 3.42708 prot_Q6C3Z3 + 2.65571 prot_Q6C939 -> H+_p+1 + UDP + alpha,alpha-trehalose 6-phosphate  (cytoplasm)
   Genes: YALI0D14476g and YALI0E14685g and YALI0E31086g

2. trehalose-phosphatase
   alpha,alpha-trehalose 6-phosphate + H2O + 2.62011 prot_Q6C939 -> trehalose + phosphate  (cytoplasm)
   Genes: YALI0D14476g

3. alpha,alpha-trehalase
   trehalose + H2O + 0.121966 prot_Q6C8Z4 -> 2 D-glucose  (cytoplasm)
   Genes: YALI0D15598g

4. exo-1,3-beta-glucan glucohydrase
   H2O [extracellular] + (1-3)-beta-D-glucan [extracellular] + 0.0854122 prot_Q12725 [cytoplasm] -> D-glucose [extracellular]
   Genes: YALI0F05390g

5. exo-1,3-beta-glucan glucohydrase
   H2O [extracellular] + (1-3)-beta-D-glucan [extracellular] + 0.0604423 prot_Q6CFU7 [cytoplasm] -> D-glucose [extracellular]
   Genes: YALI0B03564g

6. exo-1,3-beta-glucan glucohydrase
   H2O [extracellular] + (1-3)-beta-D-glucan [extracellular] + 0.0341459 prot_Q6CHM5 [cytoplasm] -> D-glucose [extracellular]
   Genes: YALI0A07142g

7. exo-1,3-beta-glucan glucohydrase
   H2O [extracellular] + (1-3)-beta-D-glucan [extracellular] + 0.0348735 prot_Q6CC66 [cytoplasm] -> D-glucose [extracellular]
   Genes: YALI0C12056g

8. exo-1,3-beta-glucan glucohydrase
   H2O [extracellular] + (1-3)-beta-D-glucan [extracellular] + 0.0410885 prot_Q6CE74 [cytoplasm] -> D-glucose [extracellular]
   Genes: YALI0B17996g

9. exo-1,3-beta-glucan glucohydrase
   H2O [extracellular] + (1-3)-beta-D-glucan [extracellular] + 0.0433511 prot_Q6C3K1 [cytoplasm] -> D-glucose [extracellular]
   Genes: YALI0E34155g

10. glycogen (starch) synthase
   H2O + UDP-D-glucose + 0.62671 prot_Q6C181 + 0.481073 prot_Q6CB89 -> H+_p+1 + UDP + glycogen  (cytoplasm)
   Genes: YALI0C21065g and YALI0F18502g

11. glucan 1,4-alpha-glucosidase
   H2O + glycogen + 7.1033 prot_Q6CGI3 -> D-glucose  (cytoplasm)
   Genes: YALI0A19074g

12. glycogen phosphorylase
   phosphate + glycogen + 0.560677 prot_Q6C2Y0 -> D-glucose 1-phosphate  (cytoplasm)
   Genes: YALI0F04169g

13. glycogen (starch) synthase
   H2O + UDP-D-glucose + 3.18385 prot_Q6C181 + 1.61813 prot_Q6C2D8 -> H+_p+1 + UDP + glycogen  (cytoplasm)
   Genes: YALI0F08723g and YALI0F18502g

14. 1,3-beta-glucan synthase
   UDP-D-glucose [cytoplasm] + 1.19048 prot_Q6CDD3 [cytoplasm] -> H+_p+1 [cytoplasm] + UDP [cytoplasm] + (1-3)-beta-D-glucan [cell envelope]
   Genes: YALI0C01411g

15. 1,3-beta-glucan synthase
   UDP-D-glucose [cytoplasm] + 22.6894 prot_Q6C549 [cytoplasm] -> H+_p+1 [cytoplasm] + UDP [cytoplasm] + (1-3)-beta-D-glucan [cell envelope]
   Genes: YALI0E21021g

16. (1-6)-beta-glucan synthase
   UDP-D-glucose [cytoplasm] + 0.377978 prot_Q6CBZ2 [cytoplasm] -> H+_p+1 [cytoplasm] + UDP [cytoplasm] + (1-6)-beta-D-glucan [cell envelope]
   Genes: YALI0C14190g

17. cellobiose glucohydrolase
   cellobiose + H2O + 73.2458 prot_Q6C3Z7 -> 2 D-glucose  (cytoplasm)
   Genes: YALI0E31009g

Genes: YALI0D14476g, YALI0D15598g, YALI0E14685g, YALI0E31086g, YALI0F05390g, YALI0B03564g, YALI0A07142g, YALI0C12056g, YALI0B17996g, YALI0E34155g, YALI0A19074g, YALI0C21065g, YALI0F18502g, YALI0F08723g, YALI0F04169g, YALI0C01411g, YALI0E21021g, YALI0C14190g, YALI0E31009g